One subsystem of SRR9220153.asm1 (Gibbons-Lab/2021_microbiome_course_data), a genome-scale metabolic model of an organism or community that the file does not name: 9 reactions and 2 genes.
The model file names no subsystems; reactions are grouped by the subsystem or pathway that their identifiers have in BiGG, VMH, KEGG or MetaCyc, so a group may be only a fragment of its pathway.

reaction | equation | compartment | EC | gene rule | PMID
D Amino acid dehydrogenase  val D | FAD + H2O + D Valine + 2 H+ → 3-Methyl-2-oxobutanoate + FADH2 + Ammonium | cytosol | - | k141_27_21 | -
D Amino acid dehydrogenase  arg D | D-Arginine + FAD + H2O → 2-Oxoarginine + FADH2 + Ammonium | cytosol | - | k141_27_21 | -
D Amino acid dehydrogenase  orn D | FAD + H2O + D-Ornithine → 5-Amino-2-oxopentanoate + FADH2 + Ammonium | cytosol | - | k141_27_21 | -
D Amino acid dehydrogenase  pro D | FAD + D-Proline → 1-Pyrroline-2-carboxylate + FADH2 | cytosol | - | k141_27_21 | -
Delta1 piperideine 2 carboxylate reductase | 1-Pyrroline-2-carboxylate + 2 H+ + NADPH → NADP+ + L-Proline | cytosol | - | - | -
D Amino acid dehydrogenase  ser D | FAD + H2O + D-Serine → FADH2 + Hydroxypyruvate + Ammonium | cytosol | - | k141_27_21 | -
Cysteine racemase | L-Cysteine ⇌ D-Cysteine | cytosol | - | k141_69_20 | -
Methionine racemase | L-Methionine ⇌ D-Methionine | cytosol | - | k141_69_20 | -
D Amino acid dehydrogenase  D met | FAD + H2O + D-Methionine → 2-keto-4-methylthiobutyrate + FADH2 + Ammonium | cytosol | - | k141_27_21 | -

Subsystem: Alternate Carbon and Nitrogen source, D Amino acids Metabolism